One subsystem of SRR9275469.asm1 (Gibbons-Lab/2021_microbiome_course_data), a genome-scale metabolic model of an organism or community that the file does not name: 32 reactions and 18 genes.
The model file names no subsystems; reactions are grouped by the subsystem or pathway that their identifiers have in BiGG, VMH, KEGG or MetaCyc, so a group may be only a fragment of its pathway.

reaction | equation | compartment | EC | gene rule | PMID
4-aminobutyrate transaminase | 4-Aminobutanoate + 2-Oxoglutarate → L-Glutamate + Succinic semialdehyde | cytosol | 2.6.1.19 | k141_76_31 | -
Acetylornithine transaminase | N2-Acetyl-L-ornithine + 2-Oxoglutarate ⇌ N-Acetyl-L-glutamate 5-semialdehyde + L-Glutamate | cytosol | 2.6.1.11 | k141_76_31 | -
N-acetyl-g-glutamyl-phosphate reductase | N-Acetyl-L-glutamate 5-semialdehyde + NADP+ + Phosphate ⇌ N-Acetyl-L-glutamyl 5-phosphate + H+ + NADPH | cytosol | 1.2.1.38 | k141_76_32 | -
N-acetylornithine deacetylase | N-Acetyl-L-glutamate 5-semialdehyde + H2O → Acetate + L-Glutamate 5-semialdehyde | cytosol | - | k141_33_114 | -
L-glutamate 5-semialdehyde dehydratase (spontaneous) | L-Glutamate 5-semialdehyde → 1-Pyrroline-5-carboxylate + H2O + H+ | cytosol | - | none (spontaneous) | -
Pyrroline-5-carboxylate reductase | 1-Pyrroline-5-carboxylate + 2 H+ + NADPH → NADP+ + L-Proline | cytosol | 1.5.1.2 | k141_76_30 | -
Pyrroline-5-carboxylate reductase(nadh) | 1-Pyrroline-5-carboxylate + 2 H+ + NADH → NAD+ + L-Proline | cytosol | 1.5.1.2, 1.5.99.8 | k141_76_30 | -
Ornithine transaminase | 2-Oxoglutarate + Ornithine ⇌ L-Glutamate 5-semialdehyde + L-Glutamate | cytosol | 2.6.1.13 | k141_76_31 | -
Glutamate 5-kinase | ATP + L-Glutamate → ADP + L-Glutamate 5-phosphate | cytosol | 2.7.2.11 | k141_76_12 or k141_76_13 | -
Glutamate-5-semialdehyde dehydrogenase | L-Glutamate 5-phosphate + H+ + NADPH → L-Glutamate 5-semialdehyde + NADP+ + Phosphate | cytosol | 1.2.1.41 | k141_76_12 | -
Glutamate 5 semialdehyde dehydrogenase | L-Glutamate 5-phosphate + H+ + NADH → L-Glutamate 5-semialdehyde + NAD+ + Phosphate | cytosol | 1.2.1.41 | k141_76_12 | -
Acetylglutamate kinase | N-Acetyl-L-glutamate + ATP → N-Acetyl-L-glutamyl 5-phosphate + ADP | cytosol | 2.7.2.8 | k141_134_40 | -
Acetylornithine deacetylase | N2-Acetyl-L-ornithine + H2O → Acetate + Ornithine | cytosol | 3.5.1.14, 3.5.1.16 | k141_33_114 | -
Ornithine carbamoyltransferase | Carbamoyl phosphate + Ornithine ⇌ L-Citrulline + H+ + Phosphate | cytosol | 2.1.3.3 | k141_76_11 | -
Argininosuccinate synthase | L-Aspartate + ATP + L-Citrulline → AMP + N(omega)-(L-Arginino)succinate + H+ + Diphosphate | cytosol | 6.3.4.5 | k141_76_26 or k141_76_34 | -
Argininosuccinate lyase | N(omega)-(L-Arginino)succinate ⇌ L-Arginine + Fumarate | cytosol | 4.3.2.1 | k141_76_26 | -
Arginine decarboxylase | L-Arginine + H+ → Agmatine + CO2 | cytosol | 4.1.1.19 | k141_134_41 | -
L Arginine pyruvate transaminase | L-Arginine + Pyruvate ⇌ 2-Oxoarginine + L-Alanine | cytosol | 2.6.1.84 | k141_50_12 | -
Ornithine Decarboxylase | H+ + Ornithine → CO2 + Putrescine | cytosol | 4.1.1.17 | k141_134_41 | -
Spermidine synthase | S-Adenosylmethioninamine + Putrescine → 5-Methylthioadenosine + H+ + Spermidine | cytosol | 2.5.1.16 | - | -
Methylthioadenosine nucleosidase | 5-Methylthioadenosine + H2O → 5-Methylthio-D-ribose + Adenine | cytosol | 3.2.2.16, 3.2.2.9 | k141_38_22 | -
5-methylthioribose kinase | 5-Methylthio-D-ribose + ATP → 5-Methylthio-5-deoxy-D-ribose 1-phosphate + ADP + H+ | cytosol | 2.7.1.100 | - | -
5-methylthioribose-1-phosphate isomerase | 5-Methylthio-5-deoxy-D-ribose 1-phosphate ⇌ 5-Methylthio-5-deoxy-D-ribulose 1-phosphate | cytosol | 5.3.1.23 | - | -
5-Methylthio-5-deoxy-D-ribulose 1-phosphate dehydratase | 5-Methylthio-5-deoxy-D-ribulose 1-phosphate → 2,3-diketo-5-methylthio-1-phosphopentane + H2O | cytosol | 4.2.1.109 | - | -
Adenosylmethionine decarboxylase | S-Adenosyl-L-methionine + H+ → S-Adenosylmethioninamine + CO2 | cytosol | 4.1.1.50 | k141_134_41 | -
Aminopeptidase (pro-gly) | H2O + L-Prolinylglycine → Glycine + L-Proline | cytosol | - | k141_55_86 | -
Arginine decarboxylase | L-Arginine + H+ → Agmatine + CO2 | periplasm | 4.1.1.19 | k141_134_41 | -
Carbamoyl-phosphate synthase (glutamine-hydrolysing) | 2 ATP + L-Glutamine + H2O + Bicarbonate → 2 ADP + Carbamoyl phosphate + L-Glutamate + 2 H+ + Phosphate | cytosol | 6.3.5.5 | k141_117_10 or k141_117_9 or k141_20_15 or (k141_117_10 and k141_117_9) or (k141_117_9 and k141_20_15) | -
L erythro 4 Hydroxyglutamate2 oxoglutarate aminotransferase | 2-Oxoglutarate + L erythro 4 Hydroxyglutamate → 4 Hydroxy 2 oxoglutarate + L-Glutamate | cytosol | 2.6.1.23 | k141_48_47 or k141_50_12 | -
L hydroxyproline reductase  NADP | L 1 Pyrroline 3 hydroxy 5 carboxylate + 2 H+ + NADPH ⇌ Trans 4 Hydroxy L proline + NADP+ | cytosol | 1.5.1.12, 1.5.1.2 | k141_76_30 | -
Trans-4-Hydroxy-L-proline:NAD+ 5-oxidoreductase Arginine and proline metabolism EC:1.5.1.2 | Trans 4 Hydroxy L proline + NAD+ ⇌ L 1 Pyrroline 3 hydroxy 5 carboxylate + 2 H+ + NADH | cytosol | 1.5.1.12, 1.5.1.2 | k141_76_30 | -
PY5CDHE | L 1 Pyrroline 3 hydroxy 5 carboxylate + 2 H2O + NADP+ → L erythro 4 Hydroxyglutamate + H+ + NADPH | cytosol | - | - | -

Subsystem: Arginine and proline metabolism